One subsystem of task3_part1 (Omid-SH/COBRA-toolbox), a genome-scale metabolic model of an organism or community that the file does not name: 37 reactions.
The model file names no subsystems; reactions are grouped by the subsystem or pathway that their identifiers have in BiGG, VMH, KEGG or MetaCyc, so a group may be only a fragment of its pathway.

1. 1,4-alpha-D-glucan transport via diffusion (extracellular to periplasm) irreversible, EC 2.4.1.161
   1,4-alpha-D-glucan [extracellular space] => 1,4-alpha-D-glucan [periplasm] Closed in the default model.

2. N-acetylneuraminate transport via diffusion (extracellular to periplasm)
   N-Acetylneuraminate [extracellular space] <=> N-Acetylneuraminate [periplasm]

3. Adenosine transport via diffusion (extracellular to periplasm)
   Adenosine [extracellular space] <=> Adenosine [periplasm]

4. Adenosylcobalimin transport via ton system (extermal)
   Adenosylcobalamin [extracellular space] + H+ [periplasm] => Adenosylcobalamin [periplasm] + H+ [cytosol]

5. Aerobactin secretion (to extracellular)
   Aerobactin minus Fe3 [periplasm] + H+ [periplasm] => Aerobactin minus Fe3 [extracellular space] + H+ [cytosol]

6. Aerobactin transport via ton system (extracellular)
   arbtn-fe3 [extracellular space] + H+ [periplasm] => arbtn-fe3 [periplasm] + H+ [cytosol]

7. Cobinamide transport via ton system (extermal)
   Cobinamide [extracellular space] + H+ [periplasm] => Cobinamide [periplasm] + H+ [cytosol]

8. Cob(1)alamin transport via ton system (extermal)
   Cob(I)alamin [extracellular space] + H+ [periplasm] => Cob(I)alamin [periplasm] + H+ [cytosol]

9. Coprogen transport via ton system (extracellular)
   Coprogen [extracellular space] + H+ [periplasm] => Coprogen [periplasm] + H+ [cytosol]

10. Copper transport out via proton antiport
   Cu+ [cytosol] + H+ [extracellular space] => Cu+ [extracellular space] + H+ [cytosol]

11. Deoxyadenosine transport via diffusion (extracellular to periplasm)
   dad-2 [extracellular space] <=> dad-2 [periplasm]

12. Deoxycytidine transport via diffusion (extracellular to periplasm)
   Deoxycytidine [extracellular space] <=> Deoxycytidine [periplasm]

13. Fatty acid (dodecanoate) transport via facilitated irreversible diffusion (extracellular to periplasm)
   Dodecanoate (n-C12:0) [extracellular space] <=> Dodecanoate (n-C12:0) [periplasm]

14. Deoxyuridine transport via diffusion (extracellular to periplasm)
   Deoxyuridine [extracellular space] <=> Deoxyuridine [periplasm]

15. Ferric-dicitrate transport via ton system (extracellular)
   Fe(III)dicitrate [extracellular space] + H+ [periplasm] => Fe(III)dicitrate [periplasm] + H+ [cytosol]

16. Ferric 2,3-dihydroxybenzoylserine transport via ton system (extracellular)
   Ferric 2,3-dihydroxybenzoylserine [extracellular space] + H+ [periplasm] => Ferric 2,3-dihydroxybenzoylserine [periplasm] + H+ [cytosol]

17. Fe(III)hydroxamine transport via ton system (extracellular)
   Fe(III)hydroxamate [extracellular space] + H+ [periplasm] => Fe(III)hydroxamate [periplasm] + H+ [cytosol]

18. Ferrichrome transport via ton system (extracellular)
   Ferrichrome [extracellular space] + H+ [periplasm] => Ferrichrome [periplasm] + H+ [cytosol]

19. Fe-enterobactin transport via ton system (extracellular)
   Fe-enterobactin [extracellular space] + H+ [periplasm] => Fe-enterobactin [periplasm] + H+ [cytosol]

20. Ferroxamine transport via ton system (extracellular)
   Generic ferrioxamine-Fe-III [extracellular space] + H+ [periplasm] => Generic ferrioxamine-Fe-III [periplasm] + H+ [cytosol]

21. Guanine transport via diffusion (extracellular to periplasm)
   Guanine [extracellular space] <=> Guanine [periplasm]

22. Hexadecanoate transport via facilitated irreversible diffusion (extracellular to periplasm)
   Hexadecanoate (n-C16:0) [extracellular space] <=> Hexadecanoate (n-C16:0) [periplasm]

23. Hexadecenoate transport via facilitated irreversible diffusion (extracellular to periplasm)
   Hexadecenoate (n-C16:1) [extracellular space] => Hexadecenoate (n-C16:1) [periplasm]

24. Inosine transport via diffusion (extracellular to periplasm)
   Inosine [extracellular space] <=> Inosine [periplasm]

25. KDO(2)-lipid IV A transport via vector (periplasm to extracellular)
   KDO(2)-lipid IV(A) [periplasm] => KDO(2)-lipid IV(A) [extracellular space]

26. Maltohexaose transport via diffusion (extracellular to periplasm) irreversible
   Maltohexaose [extracellular space] => Maltohexaose [periplasm] Closed in the default model.

27. MaltopentaoseMaltotriose transport via diffusion (extracellular to periplasm) irreversible
   Maltopentaose [extracellular space] => Maltopentaose [periplasm] Closed in the default model.

28. MaltoseMaltotriose transport via diffusion (extracellular to periplasm) irreversible
   Maltose C12H22O11 [extracellular space] => Maltose C12H22O11 [periplasm] Closed in the default model.

29. Maltotriose transport via diffusion (extracellular to periplasm) irreversible
   Maltotriose C18H32O16 [extracellular space] => Maltotriose C18H32O16 [periplasm] Closed in the default model.

30. MaltotetraoseMaltotriose transport via diffusion (extracellular to periplasm) irreversible
   Maltotetraose [extracellular space] => Maltotetraose [periplasm] Closed in the default model.

31. Myo-inositol phosphate transport via diffusion (extracellular to periplasm)
   Myo-Inositol hexakisphosphate [extracellular space] => Myo-Inositol hexakisphosphate [periplasm]

32. Octadecanoate transport via facilitated irreversible diffusion (extracellular to periplasm)
   Octadecanoate (n-C18:0) [extracellular space] <=> Octadecanoate (n-C18:0) [periplasm]

33. Octadecenoate (n-C18:1) transport via facilitated irreversible diffusion (extracellular to periplasm)
   Octadecenoate (n-C18:1) [extracellular space] => Octadecenoate (n-C18:1) [periplasm]

34. Protoheme transport irreversible out via diffusion (periplasm to extracellular)
   Protoheme C34H30FeN4O4 [periplasm] => Protoheme C34H30FeN4O4 [extracellular space]

35. Tetradecanoate transport via facilitated irreversible diffusion (extracellular to periplasm)
   Tetradecanoate (n-C14:0) [extracellular space] <=> Tetradecanoate (n-C14:0) [periplasm]

36. Tetradecenoate transport via facilitated irreversible diffusion (extracellular to periplasm)
   Tetradecenoate (n-C14:1) [extracellular space] => Tetradecenoate (n-C14:1) [periplasm]

37. Uridine transport via diffusion (extracellular to periplasm)
   Uridine [extracellular space] <=> Uridine [periplasm]

Subsystem: Transport, Outer Membrane